# De Novo Triacylglycerol Biosynthesis TG(16:0/22:5(4Z,7Z,10Z,13Z,16Z)/24:0) (SMP0089473, PW090493)

Organism: Rattus norvegicus
Category: Metabolic

## Reactions
1. NADH + Dihydroxyacetone phosphate + Hydrogen Ion => NAD + Glycerol 3-phosphate; enzyme: Glycerol-3-phosphate dehydrogenase [NAD(+)], cytoplasmic (Gpd1l)
2. Palmityl-CoA + Glycerol 3-phosphate => Coenzyme A + LPA(16:0/0:0); enzyme: Glycerol-3-phosphate acyltransferase 2, mitochondrial (Gpat2)
3. Transport: LPA(16:0/0:0) [Mitochondrial Outer Membrane] => LPA(16:0/0:0) [Endoplasmic Reticulum Membrane]
4. Osbondoyl-CoA + LPA(16:0/0:0) => Coenzyme A + PA(16:0/22:5(4Z,7Z,10Z,13Z,16Z)); enzyme: 1-acylglycerol-3-phosphate O-acyltransferase 1
5. Water + PA(16:0/22:5(4Z,7Z,10Z,13Z,16Z)) => DG(16:0/22:5(4Z,7Z,10Z,13Z,16Z)/0:0) + Phosphate; enzyme: Lipin 2
6. Tetracosanoyl-CoA + DG(16:0/22:5(4Z,7Z,10Z,13Z,16Z)/0:0) => Coenzyme A + TG(16:0/22:5(4Z,7Z,10Z,13Z,16Z)/24:0); enzyme: Diacylglycerol O-acyltransferase (Dgat1)

## Linked pathways
Glycolysis via Dihydroxyacetone phosphate

## Proteins
Glycerol-3-phosphate dehydrogenase [NAD(+)] (Gpd1l, D3ZAP9); Glycerol-3-phosphate acyltransferase 2, mitochondrial (Gpat2, D3ZI76); 1-acylglycerol-3-phosphate O-acyltransferase 1; Lipin 2; Diacylglycerol O-acyltransferase 1 (Dgat1, Q9ERM3)

## Metabolites
Coenzyme A; DG(16:0/22:5(4Z,7Z,10Z,13Z,16Z)/0:0); Dihydroxyacetone phosphate; Glycerol 3-phosphate; Hydrogen Ion; LPA(16:0/0:0); NAD; NADH; Osbondoyl-CoA; PA(16:0/22:5(4Z,7Z,10Z,13Z,16Z)); Palmityl-CoA; Phosphate; TG(16:0/22:5(4Z,7Z,10Z,13Z,16Z)/24:0); Tetracosanoyl-CoA; Water

## Summary
A triglyceride (TG, triacylglycerol, TAG, or triacylglyceride) is an ester derived from glycerol and three fatty acids. Triglycerides are the main constituents of body fat in humans and other animals, as well as vegetable fat. They are also present in the blood to enable the bidirectional transference of adipose fat and blood glucose from the liver, and are a major component of human skin oils (Wikipedia). De novo biosynthesis of triglycerides is also known as the phosphatidic acid pathway, and it is mainly associated with the liver and adipose tissue. All membrane-localized enzymes are coloured dark green in the image. First, dihydroxyacetone phosphate (or glycerone phosphate) from glycolysis is used by the cytosolic enzyme glycerol-3-phosphate dehydrogenase [NAD(+)] to synthesize sn-glycerol 3-phosphate. Second, the mitochondrial outer membrane enzyme glycerol-3-phosphate acyltransferase esterifies an acyl-group to the sn-1 position of sn-glycerol 3-phosphate to form 1-acyl-sn-glycerol 3-phosphate (lysophosphatidic acid or LPA). The next three steps are localized to the endoplasmic reticulum membrane. The enzyme 1-acyl-sn-glycerol-3-phosphate acyltransferase converts LPA into phosphatidic acid (1,2-diacyl-sn-glycerol 3-phosphate) by esterifying an acyl-group to the sn-2 position of the glycerol backbone. Next, magnesium-dependent phosphatidate phosphatase catalyzes the conversion of phosphatidic acid into diacylglycerol. Last, the enzyme diacylglycerol O-acyltransferase synthesizes triacylglycerol from diacylglycerol and a fatty acyl-CoA.